Cardiolipin Biosynthesis CL(20:2(11Z,14Z)/18:2(9Z,12Z)/18:4(6Z,9Z,12Z,15Z)/16:1(9Z)) (SMP0324496)

Organism: Mus musculus
Category: Metabolite Pathway / Metabolic

Description
Cardiolipin (CL) is an important component of the inner mitochondrial membrane where it constitutes about 20% of the total lipid composition. It is essential for the optimal function of numerous enzymes that are involved in mitochondrial energy metabolism (Wikipedia). Cardiolipin biosynthesis occurs mainly in the mitochondria, but there also exists an alternative synthesis route for CDP-diacylglycerol that takes place in the endoplasmic reticulum. This second route may supplement this pathway. All membrane-localized enzymes are coloured dark green in the image. First, dihydroxyacetone phosphate (or glycerone phosphate) from glycolysis is used by the cytosolic enzyme glycerol-3-phosphate dehydrogenase [NAD(+)] to synthesize sn-glycerol 3-phosphate. Second, the mitochondrial outer membrane enzyme glycerol-3-phosphate acyltransferase esterifies an acyl-group to the sn-1 position of sn-glycerol 3-phosphate to form 1-acyl-sn-glycerol 3-phosphate (lysophosphatidic acid or LPA). Third, the enzyme 1-acyl-sn-glycerol-3-phosphate acyltransferase converts LPA into phosphatidic acid (PA or 1,2-diacyl-sn-glycerol 3-phosphate) by esterifying an acyl-group to the sn-2 position of the glycerol backbone. PA is then transferred to the inner mitochondrial membrane to continue cardiolipin synthesis. Fourth, magnesium-dependent phosphatidate cytidylyltransferase catalyzes the conversion of PA into CDP-diacylglycerol. Fifth, CDP-diacylglycerol--glycerol-3-phosphate 3-phosphatidyltransferase synthesizes phosphatidylglycerophosphate (PGP). Sixth, phosphatidylglycerophosphatase and protein-tyrosine phosphatase dephosphorylates PGP to form phosphatidylglycerol (PG). Last, cardiolipin synthase catalyzes the synthesis of cardiolipin by transferring a phosphatidyl group from a second CDP-diacylglycerol to PG. It requires a divalent metal cation cofactor.

Proteins
Glycerol-3-phosphate dehydrogenase [NAD(+)], cytoplasmic (Gpd1, P13707); Glycerol-3-phosphate dehydrogenase [NAD(+)], cytoplasmic (Gpd1, Q5DTS5); 1-Acyl-sn-glycerol-3-phosphate acyltransferase epsilon (Agpat5, Q9D1E8); 1-acyl-sn-glycerol-3-phosphate acyltransferase epsilon (Agpat5, Q8CGN6); Phosphatidate cytidylyltransferase 2 (Cds2, Q99L43); Phosphatidate cytidylyltransferase 2 (Cds2, Q6NSU1); CDP-diacylglycerol--glycerol-3-phosphate 3-phosphatidyltransferase, mitochondrial (Pgs1, Q8BHF7); CDP-diacylglycerol--glycerol-3-phosphate 3-phosphatidyltransferase, mitochondrial (Pgs1, Q8R4R7); Phosphatidylglycerophosphatase and protein-tyrosine phosphatase 1 (Ptpmt1, Q66GT5); Phosphatidylglycerophosphatase and protein-tyrosine phosphatase 1 (Ptpmt1, Q9D622); Glycerol-3-phosphate acyltransferase; Cardiolipin synthase

Genes in the diagram
Gpam, Crls1

Metabolites
CDP-DG(20:2(11Z,14Z)/18:2(9Z,12Z)); Coenzyme A; Cytidine monophosphate; Cytidine triphosphate; Dihydroxyacetone phosphate; Eicosadienoyl-CoA; Glycerol 3-phosphate; Hydrogen Ion; Linoleoyl-CoA; LysoPA(20:2(11Z,14Z)/0:0); NAD; NADH; PA(20:2(11Z,14Z)/18:2(9Z,12Z)); PG(16:0/16:0); PGP(20:2(11Z,14Z)/18:2(9Z,12Z)); Phosphate; Pyrophosphate; Water

Reactions among these elements
1. Dihydroxyacetone phosphate + NADH => Glycerol 3-phosphate + NAD; enzyme: Glycerol-3-phosphate dehydrogenase [NAD(+)], cytoplasmic (Gpd1)
2. Eicosadienoyl-CoA + Glycerol 3-phosphate => Coenzyme A + LysoPA(20:2(11Z,14Z)/0:0); enzyme: Glycerol-3-phosphate acyltransferase (Gpam)
3. LysoPA(20:2(11Z,14Z)/0:0) + Linoleoyl-CoA => PA(20:2(11Z,14Z)/18:2(9Z,12Z)) + Coenzyme A; enzyme: 1-Acyl-sn-glycerol-3-phosphate acyltransferase epsilon (Agpat5)
4. Cytidine triphosphate + PA(20:2(11Z,14Z)/18:2(9Z,12Z)) => Pyrophosphate + CDP-DG(20:2(11Z,14Z)/18:2(9Z,12Z)); enzyme: Phosphatidate cytidylyltransferase 2 (Cds2)
5. CDP-DG(20:2(11Z,14Z)/18:2(9Z,12Z)) + Glycerol 3-phosphate => PGP(20:2(11Z,14Z)/18:2(9Z,12Z)) + Cytidine monophosphate; enzyme: CDP-diacylglycerol--glycerol-3-phosphate 3-phosphatidyltransferase, mitochondrial (Pgs1)

References
PMID 3027100, PMID 3755721, PMID 3015943, PMID 1721057, PMID 16682971, PMID 16141072